Cardiolipin Biosynthesis CL(a-13:0/18:2(9Z,11Z)/i-22:0/i-14:0)[rac] (SMP0353324)

Organism: Homo sapiens
Category: Metabolite Pathway / Metabolic

Summary
Cardiolipin (CL) is an important component of the inner mitochondrial membrane where it constitutes about 20% of the total lipid composition. It is essential for the optimal function of numerous enzymes that are involved in mitochondrial energy metabolism (Wikipedia). Cardiolipin biosynthesis occurs mainly in the mitochondria, but there also exists an alternative synthesis route for CDP-diacylglycerol that takes place in the endoplasmic reticulum. This second route may supplement this pathway. All membrane-localized enzymes are coloured dark green in the image. First, dihydroxyacetone phosphate (or glycerone phosphate) from glycolysis is used by the cytosolic enzyme glycerol-3-phosphate dehydrogenase [NAD(+)] to synthesize sn-glycerol 3-phosphate. Second, the mitochondrial outer membrane enzyme glycerol-3-phosphate acyltransferase esterifies an acyl-group to the sn-1 position of sn-glycerol 3-phosphate to form 1-acyl-sn-glycerol 3-phosphate (lysophosphatidic acid or LPA). Third, the enzyme 1-acyl-sn-glycerol-3-phosphate acyltransferase converts LPA into phosphatidic acid (PA or 1,2-diacyl-sn-glycerol 3-phosphate) by esterifying an acyl-group to the sn-2 position of the glycerol backbone. PA is then transferred to the inner mitochondrial membrane to continue cardiolipin synthesis. Fourth, magnesium-dependent phosphatidate cytidylyltransferase catalyzes the conversion of PA into CDP-diacylglycerol. Fifth, CDP-diacylglycerol--glycerol-3-phosphate 3-phosphatidyltransferase synthesizes phosphatidylglycerophosphate (PGP). Sixth, phosphatidylglycerophosphatase and protein-tyrosine phosphatase dephosphorylates PGP to form phosphatidylglycerol (PG). Last, cardiolipin synthase catalyzes the synthesis of cardiolipin by transferring a phosphatidyl group from a second CDP-diacylglycerol to PG. It requires a divalent metal cation cofactor.

Reactions among these elements
1. Dihydroxyacetone phosphate + NADH => Glycerol 3-phosphate + NAD; enzyme: Glycerol-3-phosphate dehydrogenase [NAD(+)], cytoplasmic (GPD1)
2. Anteisotridecanoyl-CoA + Glycerol 3-phosphate => Coenzyme A + LysoPA(a-13:0/0:0); enzyme: Glycerol-3-phosphate acyltransferase (GPAM)
3. LysoPA(a-13:0/0:0) + (9Z,11Z)-Octadecadienoyl-CoA => PA(a-13:0/18:2(9Z,11Z)) + Coenzyme A; enzyme: 1-Acyl-sn-glycerol-3-phosphate acyltransferase epsilon (AGPAT5)
4. Cytidine triphosphate + PA(a-13:0/18:2(9Z,11Z)) => Pyrophosphate + CDP-DG(a-13:0/18:2(9Z,11Z)); enzyme: Phosphatidate cytidylyltransferase 2 (CDS2)
5. CDP-DG(a-13:0/18:2(9Z,11Z)) + Glycerol 3-phosphate => PGP(a-13:0/18:2(9Z,11Z)) + Cytidine monophosphate; enzyme: CDP-diacylglycerol--glycerol-3-phosphate 3-phosphatidyltransferase, mitochondrial (PGS1)

Proteins
Glycerol-3-phosphate dehydrogenase [NAD(+)], cytoplasmic (GPD1, P21695); 1-Acyl-sn-glycerol-3-phosphate acyltransferase epsilon (AGPAT5, Q9NUQ2); Phosphatidate cytidylyltransferase 2 (CDS2, O95674); CDP-diacylglycerol--glycerol-3-phosphate 3-phosphatidyltransferase, mitochondrial (PGS1, Q32NB8); Phosphatidylglycerophosphatase and protein-tyrosine phosphatase 1 (PTPMT1, Q8WUK0); Cardiolipin synthase (CRLS1, Q9UJA2); Glycerol-3-phosphate acyltransferase

Genes in the diagram
GPAM

Metabolites
(9Z,11Z)-Octadecadienoyl-CoA; Anteisotridecanoyl-CoA; CDP-DG(a-13:0/18:2(9Z,11Z)); CDP-DG(i-22:0/i-14:0); Coenzyme A; Cytidine monophosphate; Cytidine triphosphate; Dihydroxyacetone phosphate; Glycerol 3-phosphate; Hydrogen Ion; LysoPA(a-13:0/0:0); NAD; NADH; PA(a-13:0/18:2(9Z,11Z)); PG(16:0/16:0); PGP(a-13:0/18:2(9Z,11Z)); Phosphate; Pyrophosphate; Water

References
PMID 16678169, PMID 21173190, PMID 22409430, PMID 16460752, PMID 24549054, PMID 7772607, PMID 14702039, PMID 17974005